salidroside biosynthesis in an organism or community that the file does not name
Subsystem of filtered-Reactions.tbl (DriesClose/Validation-PaRMMoSaHN), a genome-scale metabolic model of an organism or community that the file does not name. It holds 17 reactions and 7 genes.

reaction | equation | compartment | EC | gene rule | PMID
rxn00543_c0: Ethanol:NAD+ oxidoreductase | NAD + Ethanol <-> H+ + NADH + Acetaldehyde | cytosol | 1.1.1.1 | HFBJIN_01535 or HFBJIN_08875 or HFBJIN_11365 | -
rxn00763_c0: Glycerol:NAD+ oxidoreductase | NAD + Glycerol <-> H+ + NADH + D-Glyceraldehyde | cytosol | 1.1.1.1 | HFBJIN_01535 or HFBJIN_08875 or HFBJIN_09995 or HFBJIN_11365 or HFBJIN_12605 or HFBJIN_20295 | -
rxn01530_c0: Retinol:NAD+ oxidoreductase | NAD + Retinol <-> H+ + NADH + Retinal | cytosol | 1.1.1.1 | HFBJIN_01535 or HFBJIN_08875 or HFBJIN_11365 | -
rxn01710_c0: Propane-1,3-diol:NAD+ 1-oxidoreductase | H+ + NADH + Propanal <-> NAD + Optal | cytosol | 1.1.1.1 | HFBJIN_01535 or HFBJIN_08875 or HFBJIN_10130 or HFBJIN_11365 | -
rxn01902_c0: Phenylethylalcohol:NAD+ oxidoreductase | NAD + 2-phenylethanol <-> H+ + NADH + alpha-Tolualdehyde | cytosol | 1.1.1.1 | HFBJIN_01535 or HFBJIN_08875 or HFBJIN_11365 | -
rxn02996_c0: 4-Hydroxyphenylethanol:NAD+ oxidoreductase | NAD + Tyrosol <-> H+ + NADH + 4-Hydroxyphenylacetaldehyde | cytosol | 1.1.1.1 | HFBJIN_01535 or HFBJIN_08875 or HFBJIN_11365 | -
rxn03282_c0: rxn03282 | NAD + 5beta-Cholestane-3alpha,7alpha,26-triol <-> H+ + NADH + 3alpha,7alpha-Dihydroxy-5beta-cholestan-26-al | cytosol | 1.1.1.1 | HFBJIN_01535 or HFBJIN_08875 or HFBJIN_11365 | -
rxn03333_c0: 3,4-Dihydroxyphenylethyleneglycol:NAD+ oxidoreductase | NAD + 3,4-Dihydroxyphenylethyleneglycol <-> H+ + NADH + 3,4-Dihydroxymandelaldehyde | cytosol | 1.1.1.1 | HFBJIN_01535 or HFBJIN_08875 or HFBJIN_11365 | -
rxn03955_c0: 3-Methylbutanol:NAD(P) oxidoreductase | NAD + Isoamyl alcohol <-> H+ + NADH + 3-Methylbutanal | cytosol | 1.1.1.1 | HFBJIN_01535 or HFBJIN_08875 or HFBJIN_11365 | -
rxn04726_c0: 1-hydroxymethylnaphthalene:NAD+ oxidoreductase | NAD + 1-Naphthalenemethanol <-> H+ + NADH + 1-Naphthaldehyde | cytosol | 1.1.1.1 | HFBJIN_01535 or HFBJIN_08875 or HFBJIN_11365 | -
rxn04736_c0: (2-naphthyl)methanol:NAD+ oxidoreductase | NAD + (2-Naphthyl)methanol <-> H+ + NADH + 2-Naphthaldehyde | cytosol | 1.1.1.1 | HFBJIN_01535 or HFBJIN_08875 or HFBJIN_11365 | -
rxn04908_c0: Trichloroethanol:NAD+ oxidoreductase | H+ + NADH + Chloral hydrate -> H2O + NAD + Trichloroethanol | cytosol | 1.1.1.1 | HFBJIN_01535 or HFBJIN_08875 or HFBJIN_11365 | -
rxn11809_c0: alcophosphamide:NAD+ oxidoreductase | H+ + NADH + Aldophosphamide <-> NAD + Alcophosphamide | cytosol | 1.1.1.1 | HFBJIN_01535 or HFBJIN_08875 or HFBJIN_11365 | -
rxn11834_c0: 2-phenyl-1,3-propanediol monocarbamate:NAD+ oxidoreductase | NAD + 2-Phenyl-1,3-propanediol monocarbamate <-> H+ + NADH + 3-Carbamoyl-2-phenylpropionaldehyde | cytosol | 1.1.1.1 | HFBJIN_01535 or HFBJIN_08875 or HFBJIN_11365 | -
rxn11838_c0: 4-hydroxy-5-phenyltetrahydro-1,3-oxazin-2-one:NAD+ oxidoreductase | NAD + 4-Hydroxy-5-phenyltetrahydro-1,3-oxazin-2-one <-> H+ + NADH + 5-Phenyl-1,3-oxazinane-2,4-dione | cytosol | 1.1.1.1 | HFBJIN_01535 or HFBJIN_08875 or HFBJIN_11365 | -
rxn14054_c0: trans-3-Chloro-2-propene-1-ol:NAD+ oxidoreductase | NAD + trans-3-Chloro-2-propene-1-ol <-> H+ + NADH + 3-Chloroallyl aldehyde | cytosol | 1.1.1.1 | HFBJIN_01535 or HFBJIN_08875 or HFBJIN_11365 | -
rxn14089_c0: cis-3-Chloro-2-propene-1-ol:NAD+ oxidoreductase | NAD + cis-3-Chloro-2-propene-1-ol <-> H+ + NADH + cis-3-Chloroallyl aldehyde | cytosol | 1.1.1.1 | HFBJIN_01535 or HFBJIN_08875 or HFBJIN_11365 | -